Lysine metabolism in Homo sapiens
Subsystem of blankName (saracardoso/Metabolic_Models), a genome-scale metabolic model of Homo sapiens. It holds 37 reactions and 46 genes.

1. MAR04239, EC 1.2.4.2
   2-oxoadipate + CoA + NAD+ → CO2 + glutaryl-CoA + NADH  (mitochondria)
   Genes: DLD and OGDH and DLST
   Evidence: PMID 10676873

2. Acyl Coenzyme A Dehydrogenase for Glutaryl Coenzyme A, Forming Trans-Delta-2-Glutaryl Coenzyme A
   FAD + glutaryl-CoA → FADH2 + Trans-Delta-2-Glutaryl Coenzyme A  (mitochondria)
   Evidence: PMID 16573641, 18348873, 16111821

3. Acyl Coenzyme A Dehydrogenase for Glutaryl Coenzyme A, Forming 3-Hydroxy-Glutaryl Coenzyme A
   H2O + Trans-Delta-2-Glutaryl Coenzyme A → 3-Hydroxy-Glutaryl Coenzyme A  (mitochondria)
   Evidence: PMID 16573641, 18348873, 16111821

4. Formation of 3-Hydroxy-Glutarate
   H2O + 3-Hydroxy-Glutaryl Coenzyme A → CoA + H+ + 3-Hydroxy-Glutarate  (mitochondria)
   Evidence: PMID 16573641, 18348873, 16111821

5. Formation of Glutaconyl Coenzyme A
   FAD + glutaryl-CoA → FADH2 + Glutaconyl Coenzyme A  (mitochondria)
   Evidence: PMID 16573641, 18348873, 16111821, 15922108 Closed in the default model.

6. Formation of Glutaconic Acid
   H2O + Glutaconyl Coenzyme A → CoA + H+ + Glutaconate  (mitochondria)
   Evidence: PMID 16573641, 18348873, 16111821, 15922108 Closed in the default model.

7. MAR04596, EC 2.6.1.39
   2-oxoadipate + glutamate → AKG + L-2-aminoadipate  (cytosol)
   Genes: AADAT
   Evidence: PMID 8087205 Closed in the default model.

8. MAR06979, EC 1.14.11.8
   AKG + N6,N6,N6-trimethyl-L-lysine + O2 → 3-hydroxy-N6,N6,N6-trimethyl-L-lysine + CO2 + succinate  (cytosol)
   Genes: TMLHE

9. MAR06980, EC 2.1.2.1
   3-hydroxy-N6,N6,N6-trimethyl-L-lysine + H+ → 4-trimethylammoniobutanal + glycine  (cytosol)
   Genes: SHMT2

10. MAR06981, EC 1.2.1.47
   4-trimethylammoniobutanal + H2O + NAD+ → gamma-butyrobetaine + 2 H+ + NADH  (cytosol)
   Genes: ALDH9A1

11. MAR06982, EC 1.4.11.1
   AKG + gamma-butyrobetaine + O2 → CO2 + L-carnitine + succinate  (cytosol)
   Genes: BBOX1 Closed in the default model.

12. MAR04599, EC 1.2.4.2
   2-oxoadipate + H+ + lipoamide → CO2 + S-glutaryldihydrolipoamide  (mitochondria)
   Genes: OGDH or DHTKD1 or OGDHL
   Evidence: PMID 10676873

13. MAR06415, EC 2.3.1.61
   CoA + S-glutaryldihydrolipoamide → dihydrolipoamide + glutaryl-CoA  (mitochondria)
   Genes: DLST
   Evidence: PMID 9620315

14. MAR04740, EC 1.14.17.1
   1-piperideine-6-carboxylate + H+ + H2O → 2-aminoadipate 6-semialdehyde  (cytosol)
   Evidence: PMID 3443096, 3443096, 7759508, 7759508, 9763470, 3443096, 7759508, 3443096, 9763470, 7759508, 3443096, 9763470, 7759508, 9763470, 3443096, 9763470, 7759508, 3443096, 3443096, 9763470, 7759508, 9763470, 7759508, 3443096, 9763470, 7759508, 3443096, 9763470, 7759508, 9763470 Closed in the default model.

15. MAR04737, EC 1.2.1.31
   2-aminoadipate 6-semialdehyde + H2O + NAD+ → 2 H+ + L-2-aminoadipate + NADH  (cytosol)
   Genes: ALDH7A1
   Evidence: PMID 2160277

16. MAR08017
   H2O + lysine + O2 → 6-amino-2-oxohexanoate + H+ + H2O2 + NH3  (peroxisome)

17. MAR08018
   6-amino-2-oxohexanoate → delta1-piperideine-2-carboxylate + H2O  (peroxisome)

18. MAR08019
   delta1-piperideine-2-carboxylate + H+ + NADH → L-pipecolate + NAD+  (peroxisome)

19. MAR08021, EC 1.5.3.1, 1.5.3.7
   L-pipecolate + O2 → 1-piperideine-6-carboxylate + H+ + H2O2  (peroxisome)
   Genes: PIPOX Closed in the default model.

20. MAR08025, EC 2.1.1.43
   [protein]-L-lysine + SAM → H+ + histone-N6-methyl-L-lysine + SAH  (nucleus)
   Genes: (KMT2C and KMT2B) or (KMT2C and KMT2D) or KMT2E or SETD1A or SUV39H1 or DOT1L or EZH2 or EZH1 or NSD2 or KMT5B or ASH1L or KMT2A or KMT5C or SETDB2 or SETD1B or SETDB1 or SETD7 or NSD3 or SUV39H2 or NSD1 or SETMAR or EHMT1 or SETD2 or KMT5A or EHMT2

21. MAR08026, EC 2.1.1.43
   histone-N6-methyl-L-lysine + SAM → [protein]-N6,N6-dimethyl-L-lysine + H+ + SAH  (nucleus)
   Genes: (KMT2C and KMT2B) or (KMT2C and KMT2D) or KMT2E or SETD1A or SUV39H1 or DOT1L or EZH2 or EZH1 or NSD2 or KMT5B or ASH1L or KMT2A or KMT5C or SETDB2 or SETD1B or SETDB1 or SETD7 or NSD3 or SUV39H2 or NSD1 or SETMAR or EHMT1 or SETD2 or KMT5A or EHMT2

22. MAR08027, EC 2.1.1.43
   [protein]-N6,N6-dimethyl-L-lysine + SAM → [protein]-N6,N6,N6-trimethyl-L-lysine + H+ + SAH  (nucleus)
   Genes: (KMT2C and KMT2B) or (KMT2C and KMT2D) or KMT2E or SETD1A or SUV39H1 or DOT1L or EZH2 or EZH1 or NSD2 or KMT5B or ASH1L or KMT2A or KMT5C or SETDB2 or SETD1B or SETDB1 or SETD7 or NSD3 or SUV39H2 or NSD1 or SETMAR or EHMT1 or SETD2 or KMT5A or EHMT2

23. MAR08029, EC 3.4.21.89, 3.4.-.-
   [protein]-N6,N6,N6-trimethyl-L-lysine + H2O → H+ + N6,N6,N6-trimethyl-L-lysine + [protein]  (endoplasmic reticulum)
   Genes: SPCS1 and SPCS2 and SPCS3 and SEC11A and SEC11C

24. Hydroxylation of 2-Oxoadipate, EC 1.1.1.172
   2-oxoadipate + H+ + NADH ⇌ NAD+ + 2-Hydroxyadipic Acid  (cytosol)
   Evidence: PMID 21962087

25. Hydrolysis of Acetyl-Lysine, EC 3.5.1.17
   H2O + Acetyl-L-Lysine → acetate + lysine  (cytosol)
   Evidence: PMID 21962087 Closed in the default model.

26. MAR06974
   [protein] + lysine → [protein]-L-lysine + H2O  (cytosol)

27. MAR06975, EC 2.1.1.43
   [protein]-L-lysine + SAM → [protein]-N6-methyl-L-lysine + H+ + SAH  (cytosol)
   Genes: (KMT2C and KMT2B) or (KMT2C and KMT2D) or KMT2E or SETD1A or SUV39H1 or DOT1L or NSD2 or KMT5B or ASH1L or KMT2A or KMT5C or SETDB2 or SETD1B or SETDB1 or SETD7 or NSD3 or SUV39H2 or NSD1 or SETMAR or EHMT1 or SETD2 or KMT5A or SMYD3 or EHMT2

28. MAR06976, EC 2.1.1.43
   [protein]-N6-methyl-L-lysine + SAM → [protein]-N6,N6-dimethyl-L-lysine + H+ + SAH  (cytosol)
   Genes: (KMT2C and KMT2B) or (KMT2C and KMT2D) or KMT2E or SETD1A or SUV39H1 or DOT1L or NSD2 or KMT5B or ASH1L or KMT2A or KMT5C or SETDB2 or SETD1B or SETDB1 or SETD7 or NSD3 or SUV39H2 or NSD1 or SETMAR or EHMT1 or SETD2 or KMT5A or SMYD3 or EHMT2

29. MAR06977, EC 2.1.1.43
   [protein]-N6,N6-dimethyl-L-lysine + SAM → [protein]-N6,N6,N6-trimethyl-L-lysine + H+ + SAH  (cytosol)
   Genes: (KMT2C and KMT2B) or (KMT2C and KMT2D) or KMT2E or SETD1A or SUV39H1 or DOT1L or NSD2 or KMT5B or ASH1L or KMT2A or KMT5C or SETDB2 or SETD1B or SETDB1 or SETD7 or NSD3 or SUV39H2 or NSD1 or SETMAR or EHMT1 or SETD2 or KMT5A or SMYD3 or EHMT2

30. MAR06978, EC 3.4.21.89, 3.4.-.-
   [protein]-N6,N6,N6-trimethyl-L-lysine + H2O → [protein] + H+ + N6,N6,N6-trimethyl-L-lysine  (cytosol)
   Genes: SPCS1 and SPCS2 and SPCS3 and SEC11A and SEC11C

31. Formation of Homocitrulline, EC 2.1.3.8
   carbamoyl-phosphate + lysine ⇌ H+ + Pi + Homocitrulline  (cytosol)
   Evidence: PMID 21962087

32. Acetylation of Lysine
   acetyl-CoA + lysine → CoA + H+ + Acetyl-L-Lysine  (mitochondria)
   Evidence: PMID 21962087 Closed in the default model.

33. MAR04288, EC 1.5.1.8
   AKG + H+ + lysine + NADPH → H2O + NADP+ + saccharopine  (mitochondria)
   Genes: AASS Closed in the default model.

34. MAR04667, EC 1.5.1.9
   H2O + NAD+ + saccharopine → 2-aminoadipate 6-semialdehyde + glutamate + H+ + NADH  (mitochondria)
   Genes: AASS or SCCPDH
   Evidence: PMID 235294, 4774398 Closed in the default model.

35. MAR04739, EC 1.2.1.31
   2-aminoadipate 6-semialdehyde + H2O + NAD+ → 2 H+ + L-2-aminoadipate + NADH  (mitochondria)
   Genes: ALDH7A1 Closed in the default model.

36. MAR04597, EC 2.6.1.39
   2-oxoadipate + glutamate ⇌ AKG + L-2-aminoadipate  (mitochondria)
   Genes: AADAT
   Evidence: PMID 8087205

37. MAR04668, EC 1.5.1.10
   H2O + NADP+ + saccharopine → 2-aminoadipate 6-semialdehyde + glutamate + H+ + NADPH  (mitochondria)
   Genes: AASS
   Evidence: PMID 2117549 Closed in the default model.

Genes: DLD, OGDH, DLST, AASS, AADAT, DHTKD1, OGDHL, SCCPDH, ALDH7A1, KMT2C, KMT2B, KMT2D, KMT2E, SETD1A, SUV39H1, DOT1L, NSD2, KMT5B, ASH1L, KMT2A, KMT5C, SETDB2, SETD1B, SETDB1, SETD7, NSD3, SUV39H2, NSD1, SETMAR, EHMT1, SETD2, KMT5A, SMYD3, EHMT2, SPCS1, SPCS2, SPCS3, SEC11A, SEC11C, TMLHE, SHMT2, ALDH9A1, BBOX1, PIPOX, EZH2, EZH1